Histidine metabolism in Prevotella sp. UBA641 (metagenomic species pangenome msp_1263c)
Subsystem of Gut microbiome atlas model msp_1263c, a genome-scale metabolic model of Prevotella sp. UBA641 (metagenomic species pangenome msp_1263c). It holds 10 reactions.
The model file names no subsystems; reactions are grouped by the subsystem or pathway that their identifiers have in BiGG, VMH, KEGG or MetaCyc, so a group may be only a fragment of its pathway.

1. 1-(5-Phospho-D-ribosyl)-ATP:pyrophosphate phosphoribosyl-transferase (rxn00789), EC 2.4.2.17
   ATP + PRPP => PPi + Phosphoribosyl-ATP  (cytosol)

2. Phosphoribosyl-ATP pyrophosphohydrolase (rxn02834), EC 3.6.1.31
   H2O + Phosphoribosyl-ATP => PPi + Phosphoribosyl-AMP  (cytosol)

3. 1-(5-phospho-D-ribosyl)-AMP 1,6-hydrolase (rxn02835), EC 3.5.4.19
   H2O + Phosphoribosyl-AMP <=> phosphoribosylformiminoaicar-phosphate  (cytosol)

4. N-(5'-Phospho-D-ribosylformimino)-5-amino-1- (rxn03175), EC 5.3.1.16
   phosphoribosylformiminoaicar-phosphate <=> phosphoribulosylformimino-AICAR-phosphate  (cytosol)

5. Imidazole-glycerol-3-phosphate synthase (rxn03135), EC 2.4.2.-, 4.1.3.-, 4.3.2.10
   L-Glutamine + phosphoribulosylformimino-AICAR-phosphate => L-Glutamate + H+ + D-erythro-imidazol-glycerol-phosphate + AICAR  (cytosol)

6. 5-Amino-2-oxopentanoate:2-oxoglutarate aminotransferase (rxn02320), EC 2.6.1.9
   2-Oxoglutarate + L-histidinol-phosphate <=> L-Glutamate + imidazole acetol-phosphate  (cytosol)

7. D-erythro-1-(Imidazol-4-yl)glycerol 3-phosphate hydro-lyase (rxn02473), EC 4.2.1.19
   D-erythro-imidazol-glycerol-phosphate => H2O + imidazole acetol-phosphate  (cytosol)

8. 4-imidazolone-5-propanoate amidohydrolase (rxn01642), EC 3.5.2.7
   H2O + 4-Imidazolone-5-propanoate => N-Formimino-L-glutamate  (cytosol)

9. 4,5-Dihydro-4-oxo-5-imidazolepropanoate hydro-lyase (rxn02085), EC 4.2.1.49
   4-Imidazolone-5-propanoate => H2O + Urocanate  (cytosol)

10. L-Histidinol-phosphate phosphohydrolase (rxn02160), EC 3.1.3.15
   H2O + L-histidinol-phosphate => Phosphate + H+ + L-Histidinol  (cytosol)